One subsystem of Model Exported from COBRA Toolbox (jensenlab/BacterAI), a genome-scale metabolic model of an organism or community that the file does not name: 11 reactions and 11 genes.
The model file names no subsystems; reactions are grouped by the subsystem or pathway that their identifiers have in BiGG, VMH, KEGG or MetaCyc, so a group may be only a fragment of its pathway.

1. L-Asparagine amidohydrolase, EC 3.5.1.1
   H2O + L-Asparagine → Ammonium + L-Aspartate  (cytosol)
   Genes: SMU_1831

2. L-Aspartate racemase, EC 5.1.1.13
   L-Aspartate → D-Aspartate  (cytosol)
   Genes: SMU_54

3. L-Aspartate:2-oxoglutarate aminotransferase, EC 2.6.1.1
   L-Glutamate + Oxaloacetate ⇌ 2-Oxoglutarate + L-Aspartate  (cytosol)
   Genes: SMU_1312

4. L-Glutamate:NADP+ oxidoreductase (deaminating), EC 1.4.1.4
   NADPH + Ammonium + 2-Oxoglutarate + H+ ⇌ H2O + NADP + L-Glutamate  (cytosol)
   Genes: SMU_913

5. L-Glutamate:ammonia ligase (ADP-forming), EC 6.3.1.2
   ATP + Ammonium + L-Glutamate → ADP + Phosphate + L-Glutamine + H+  (cytosol)
   Genes: SMU_364

6. L-Glutamate:NADP+ oxidoreductase (transaminating), EC 1.4.1.13
   NADPH + 2-Oxoglutarate + L-Glutamine + H+ → NADP + 2 L-Glutamate  (cytosol)
   Genes: SMU_365 and SMU_366

7. L-Alanine:2-oxoglutarate aminotransferase, EC 2.6.1.2
   2-Oxoglutarate + L-Alanine ⇌ Pyruvate + L-Glutamate  (cytosol)
   Genes: SMU_1826

8. L-glutamate:NAD+ oxidoreductase (transaminating), EC 1.4.1.14
   NADH + 2-Oxoglutarate + L-Glutamine + H+ → NAD + 2 L-Glutamate  (cytosol)
   Genes: SMU_365 and SMU_366

9. L-Glutamine:D-fructose-6-phosphate aminotransferase (hexose, EC 2.6.1.16
   L-Glutamine + D-fructose-6-phosphate → L-Glutamate + D-Glucosamine phosphate  (cytosol)
   Genes: SMU_1187

10. L-Citrulline:L-aspartate ligase (AMP-forming), EC 6.3.4.5
   ATP + L-Aspartate + Citrulline → PPi + AMP + 2 H+ + L-Argininosuccinate  (cytosol)
   Genes: SMU_334

11. N-(L-Argininosuccinate) arginie-lyase, EC 4.3.2.1
   L-Argininosuccinate ⇌ L-Arginine + Fumarate  (cytosol)
   Genes: SMU_335

Subsystem: Alanine, aspartate and glutamate metabolism